One subsystem of EMBL GEMs Bacillus thuringiensis YBT 1518, a genome-scale metabolic model of Bacillus thuringiensis YBT 1518: 104 reactions and 64 genes.
The model file names no subsystems; reactions are grouped by the subsystem or pathway that their identifiers have in BiGG, VMH, KEGG or MetaCyc, so a group may be only a fragment of its pathway.

1. 2',3'-cyclic-nucleotide phosphodiesterase (UMP) (periplasm), EC 3.1.4.16
   2',3'-Cyclic UMP + H2O → 3'-UMP + H+  (periplasm)
   Genes: WP_023522789.1 or WP_023522973.1

2. 3'-nucleotidase (UMP) (periplasm), EC 3.1.3.6
   3'-UMP + H2O → Phosphate + Uridine  (periplasm)
   Genes: WP_023522789.1 or WP_023522973.1

3. 2',3'-cyclic-nucleotide phosphodiesterase (CMP) (periplasm), EC 3.1.4.16
   2',3'-Cyclic CMP + H2O → 3'-cmp + H+  (periplasm)
   Genes: WP_023522789.1 or WP_023522973.1

4. 3'-nucleotidase (CMP) (periplasm), EC 3.1.3.6
   3'-cmp + H2O → Cytidine + Phosphate  (periplasm)
   Genes: WP_023522789.1 or WP_023522973.1

5. 2',3'-cyclic-nucleotide phosphodiesterase (AMP) (periplasm), EC 3.1.4.16
   2',3'-Cyclic AMP + H2O → 3'-AMP + H+  (periplasm)
   Genes: WP_023522789.1 or WP_023522973.1

6. 3'-nucleotidase (AMP) (periplasm), EC 3.1.3.6
   3'-AMP + H2O → Adenosine + Phosphate  (periplasm)
   Genes: WP_023522789.1 or WP_023522973.1

7. 2',3'-cyclic-nucleotide phosphodiesterase (GMP) (periplasm), EC 3.1.4.16
   2',3'-Cyclic GMP + H2O → 3'-GMP + H+  (periplasm)
   Genes: WP_023522789.1 or WP_023522973.1

8. 3'-nucleotidase (GMP) (periplasm), EC 3.1.3.6
   3'-GMP + H2O → Guanosine + Phosphate  (periplasm)
   Genes: WP_023522789.1 or WP_023522973.1

9. Adenylate kinase, EC 2.7.4.3
   AMP + ATP ⇌ 2 ADP  (cytosol)
   Genes: WP_001048997.1

10. Adenylate cyclase, EC 4.6.1.1
   ATP → CAMP + Diphosphate  (cytosol)
   Genes: WP_043924635.1

11. 3',5'-cyclic-nucleotide phosphodiesterase, EC 3.1.4.53
   CAMP + H2O → AMP + H+  (cytosol)
   Genes: WP_023522930.1

12. ADPribose diphosphatase, EC 3.6.1.13
   ADPribose + H2O → AMP + 2 H+ + Alpha-D-Ribose 5-phosphate  (cytosol)
   Genes: WP_000067042.1 or WP_000542551.1 or WP_023521733.1 or WP_023522137.1

13. ATP amine hydrolysis (spontaneous), EC 3.5.4.18
   ATP + H+ + H2O → ITP + Ammonium  (cytosol)
   Genes: none (spontaneous)

14. Nucleoside-triphosphatase (ITP), EC 3.6.1.5
   H2O + ITP → H+ + IDP + Phosphate  (cytosol)
   Genes: WP_001113932.1

15. Nucleoside triphosphate pyrophosphorylase (itp), EC 3.6.1.8
   H2O + ITP → H+ + IMP + Diphosphate  (cytosol)
   Genes: WP_000014278.1 or WP_003271938.1

16. Cytosine deaminase, EC 3.5.4.1
   Cytosine + H+ + H2O → Ammonium + Uracil  (cytosol)
   Genes: WP_023523126.1

17. Deoxyuridine phosphorylase, EC 2.4.2.4
   Deoxyuridine + Phosphate ⇌ 2-Deoxy-D-ribose 1-phosphate + Uracil  (cytosol)
   Genes: WP_023521693.1

18. Purine-nucleoside phosphorylase (Deoxyadenosine), EC 2.4.2.1
   Deoxyadenosine + Phosphate ⇌ 2-Deoxy-D-ribose 1-phosphate + Adenine  (cytosol)
   Genes: WP_000110700.1 or WP_001078446.1

19. Purine-nucleoside phosphorylase (Deoxyguanosine), EC 2.4.2.4
   Deoxyguanosine + Phosphate ⇌ 2-Deoxy-D-ribose 1-phosphate + Guanine  (cytosol)
   Genes: WP_000110700.1 or WP_001078446.1

20. Purine-nucleoside phosphorylase (Deoxyinosine), EC 2.4.2.4
   Deoxyinosine + Phosphate ⇌ 2-Deoxy-D-ribose 1-phosphate + Hypoxanthine  (cytosol)
   Genes: WP_000110700.1 or WP_001078446.1

21. Thymidine phosphorylase, EC 2.4.2.4
   Phosphate + Thymidine ⇌ 2-Deoxy-D-ribose 1-phosphate + Thymine  (cytosol)
   Genes: WP_023521693.1

22. Hypoxanthine phosphoribosyltransferase (Hypoxanthine), EC 2.4.2.8
   Hypoxanthine + 5-Phospho-alpha-D-ribose 1-diphosphate → IMP + Diphosphate  (cytosol)
   Genes: WP_000981846.1 or WP_001022028.1

23. Purine-nucleoside phosphorylase (Inosine), EC 2.4.2.15
   Inosine + Phosphate ⇌ Hypoxanthine + Alpha-D-Ribose 1-phosphate  (cytosol)
   Genes: WP_000110700.1 or WP_001078446.1

24. Purine-nucleoside phosphorylase (Adenosine), EC 2.4.2.1
   Adenosine + Phosphate ⇌ Adenine + Alpha-D-Ribose 1-phosphate  (cytosol)
   Genes: WP_000110700.1 or WP_001078446.1

25. Adenine deaminase, EC 3.5.4.2
   Adenine + H+ + H2O → Hypoxanthine + Ammonium  (cytosol)
   Genes: WP_023522316.1

26. Adenine phosphoribosyltransferase, EC 2.4.2.8
   Adenine + 5-Phospho-alpha-D-ribose 1-diphosphate → AMP + Diphosphate  (cytosol)
   Genes: WP_000346215.1

27. Purine-nucleoside phosphorylase (Guanosine), EC 2.4.2.15
   Guanosine + Phosphate ⇌ Guanine + Alpha-D-Ribose 1-phosphate  (cytosol)
   Genes: WP_000110700.1 or WP_001078446.1

28. Guanine deaminase, EC 3.5.4.3
   Guanine + H+ + H2O → Ammonium + Xanthine  (cytosol)
   Genes: WP_023523170.1

29. Purine-nucleoside phosphorylase (Xanthosine), EC 2.4.2.1
   Phosphate + Xanthosine ⇌ Alpha-D-Ribose 1-phosphate + Xanthine  (cytosol)
   Genes: WP_000110700.1 or WP_001078446.1

30. Pyrimidine-nucleoside phosphorylase (uracil), EC 2.4.2.3
   Phosphate + Uridine ⇌ Alpha-D-Ribose 1-phosphate + Uracil  (cytosol)
   Genes: WP_023521693.1

31. Uracil phosphoribosyltransferase, EC 2.4.2.9
   5-Phospho-alpha-D-ribose 1-diphosphate + Uracil → Diphosphate + UMP  (cytosol)
   Genes: WP_000517539.1 or WP_001156491.1

32. 5'-nucleotidase (UMP), EC 3.1.3.5
   H2O + UMP → Phosphate + Uridine  (cytosol)
   Genes: WP_023522527.1 or WP_023522973.1 or WP_023523597.1

33. Uridine kinase  ATPUridine, EC 2.7.1.48
   ATP + Uridine → ADP + H+ + UMP  (cytosol)
   Genes: WP_000537080.1 or WP_023522335.1

34. UMP kinase, EC 2.7.4.4
   ATP + UMP ⇌ ADP + UDP  (cytosol)
   Genes: WP_000042669.1 or WP_000361252.1 or WP_001248059.1

35. Uridine kinase (GTP:Uridine), EC 2.7.1.48
   GTP + Uridine → GDP + H+ + UMP  (cytosol)
   Genes: WP_000537080.1 or WP_023522008.1 or WP_023522335.1

36. Xanthine phosphoribosyltransferase, EC 2.4.2.8
   5-Phospho-alpha-D-ribose 1-diphosphate + Xanthine → Diphosphate + Xanthosine 5'-phosphate  (cytosol)
   Genes: WP_000702467.1 or WP_023521520.1

37. 5'-nucleotidase (XMP), EC 3.1.3.5
   H2O + Xanthosine 5'-phosphate → Phosphate + Xanthosine  (cytosol)
   Genes: WP_023522973.1

38. Xanthosine hydrolase, EC 3.2.2.1
   H2O + Xanthosine → D-Ribose + Xanthine  (cytosol)
   Genes: WP_023522692.1

39. Guanine phosphoribosyltransferase, EC 2.4.2.8
   Guanine + 5-Phospho-alpha-D-ribose 1-diphosphate → GMP + Diphosphate  (cytosol)
   Genes: WP_000981846.1 or WP_001022028.1

40. Guanylate kinase (GMP:ATP), EC 2.7.4.8
   ATP + GMP ⇌ ADP + GDP  (cytosol)
   Genes: WP_001257742.1

41. 5'-nucleotidase (GMP), EC 3.1.3.5
   GMP + H2O → Guanosine + Phosphate  (cytosol)
   Genes: WP_023522973.1

42. Cytidylate kinase (CMP), EC 2.7.4.25
   ATP + CMP ⇌ ADP + CDP  (cytosol)
   Genes: WP_000361252.1 or WP_001248059.1

43. Nucleoside-diphosphate kinase (ATP:CDP), EC 2.7.4.6
   ATP + CDP ⇌ ADP + CTP  (cytosol)
   Genes: WP_000415883.1

44. Nucleoside-triphosphatase (CTP), EC 3.6.1.5
   CTP + H2O → CDP + H+ + Phosphate  (cytosol)
   Genes: WP_001113932.1

45. Pyruvate kinase(4), EC 2.7.1.40
   CDP + H+ + Phosphoenolpyruvate → CTP + Pyruvate  (cytosol)
   Genes: WP_080672403.1

46. Nucleoside triphosphate pyrophosphorylase (ctp), EC 3.6.1.8
   CTP + H2O → CMP + H+ + Diphosphate  (cytosol)
   Genes: WP_000014278.1 or WP_000171383.1 or WP_001189938.1 or WP_001190080.1 or WP_023522348.1

47. Ribonucleoside triphosphate reductase  CTP, EC 1.17.4.2
   CTP + Reduced thioredoxin → DCTP + H2O + Oxidized thioredoxin  (cytosol)
   Genes: WP_000658787.1 or WP_000940082.1 or WP_023523195.1

48. Nucleoside-diphosphate kinase (ATP:dCDP), EC 2.7.4.6
   ATP + DCDP ⇌ ADP + DCTP  (cytosol)
   Genes: WP_000415883.1

49. Nucleoside triphosphate pyrophosphorylase (dctp), EC 3.6.1.65
   DCTP + H2O → DCMP + H+ + Diphosphate  (cytosol)
   Genes: WP_000014278.1 or WP_000171383.1 or WP_001189938.1 or WP_001190080.1 or WP_023522348.1

50. Cytidylate kinase (dCMP), EC 2.7.4.25
   ATP + DCMP ⇌ ADP + DCDP  (cytosol)
   Genes: WP_000361252.1 or WP_001248059.1

51. 5'-nucleotidase (dCMP), EC 3.1.3.89
   DCMP + H2O → Deoxycytidine + Phosphate  (cytosol)
   Genes: WP_023522973.1

52. Deoxycytidine deaminase, EC 3.5.4.5
   Deoxycytidine + H+ + H2O → Deoxyuridine + Ammonium  (cytosol)
   Genes: WP_001086285.1

53. Deoxyuridine kinase (ATP:Deoxyuridine), EC 2.7.1.21
   ATP + Deoxyuridine → ADP + DUMP + H+  (cytosol)
   Genes: WP_000280851.1

54. 5'-nucleotidase (dUMP), EC 3.1.3.89
   DUMP + H2O → Deoxyuridine + Phosphate  (cytosol)
   Genes: WP_023522527.1 or WP_023522973.1 or WP_023523597.1

55. Thymidylate synthase, EC 2.1.1.45
   DUMP + 5,10-Methylenetetrahydrofolate → 7,8-Dihydrofolate + DTMP  (cytosol)
   Genes: WP_000679600.1

56. DTMP kinase, EC 2.7.4.9
   ATP + DTMP ⇌ ADP + DTDP  (cytosol)
   Genes: WP_000677220.1

57. Nucleoside-diphosphate kinase (ATP:dTDP), EC 2.7.4.6
   ATP + DTDP ⇌ ADP + DTTP  (cytosol)
   Genes: WP_000415883.1

58. Nucleoside triphosphate pyrophosphorylase (dttp), EC 3.6.1.19
   DTTP + H2O → DTMP + H+ + Diphosphate  (cytosol)
   Genes: WP_000014278.1

59. 5'-nucleotidase (dTMP), EC 3.1.3.89
   DTMP + H2O → Phosphate + Thymidine  (cytosol)
   Genes: WP_023522527.1 or WP_023522973.1 or WP_023523597.1

60. Thymidine kinase (ATP:thymidine), EC 2.7.1.21
   ATP + Thymidine → ADP + DTMP + H+  (cytosol)
   Genes: WP_000280851.1

61. Uridylate kinase (dUMP), EC 2.7.4.9
   ATP + DUMP ⇌ ADP + DUDP  (cytosol)
   Genes: WP_000042669.1 or WP_000361252.1 or WP_000677220.1 or WP_001248059.1

62. Nucleoside-diphosphate kinase (ATP:dUDP), EC 2.7.4.6
   ATP + DUDP ⇌ ADP + DUTP  (cytosol)
   Genes: WP_000415883.1

63. Ribonucleoside-diphosphate reductase (CDP), EC 1.17.4.1
   CDP + Reduced thioredoxin → DCDP + H2O + Oxidized thioredoxin  (cytosol)
   Genes: WP_001203020.1 and WP_001215838.1

64. Diguanylate cyclase
   2 GTP → 2 Diphosphate + Cyclic diguanosine monophosphate  (cytosol)
   Genes: WP_023520893.1 or WP_023522284.1 or WP_023522930.1 or WP_023523570.1 or WP_023523601.1 or WP_080672393.1 or WP_080672413.1 or WP_080672427.1

65. GTP amine hydrolysis (spontaneous)
   GTP + H+ + H2O → Ammonium + XTP  (cytosol)
   Genes: none (spontaneous)

66. Nucleoside triphosphate pyrophosphorylase (xtp), EC 3.6.1.66
   H2O + XTP → H+ + Diphosphate + Xanthosine 5'-phosphate  (cytosol)
   Genes: WP_003271938.1

67. Inosine hydrolase, EC 3.2.2.8
   H2O + Inosine → Hypoxanthine + D-Ribose  (cytosol)
   Genes: WP_023522692.1

68. Linear diguanylate phosphodiesterase
   H2O + 5-Phosphoguanylyl(3->5)guanosine → 2 GMP + H+  (cytosol)

69. Nucleoside-diphosphate kinase (ATP:GDP), EC 2.7.4.6
   ATP + GDP ⇌ ADP + GTP  (cytosol)
   Genes: WP_000415883.1

70. Nucleoside-diphosphate kinase (ATP:UDP), EC 2.7.4.6
   ATP + UDP ⇌ ADP + UTP  (cytosol)
   Genes: WP_000415883.1

71. Nucleoside triphosphate pyrophosphorylase (utp), EC 3.6.1.8
   H2O + UTP → H+ + Diphosphate + UMP  (cytosol)
   Genes: WP_000014278.1

72. Ribonucleoside triphosphate reductase  UTP, EC 1.17.4.2
   Reduced thioredoxin + UTP → DUTP + H2O + Oxidized thioredoxin  (cytosol)
   Genes: WP_000658787.1 or WP_000940082.1 or WP_023523195.1

73. Nicotinate-nucleotide adenylyltransferase, EC 2.7.7.18
   ATP + H+ + Nicotinate D-ribonucleotide ⇌ Deamino-NAD+ + Diphosphate  (cytosol)
   Genes: WP_001226037.1

74. 5'-nucleotidase (UMP), EC 3.1.3.5
   H2O + UMP → Phosphate + Uridine  (periplasm)
   Genes: WP_000265556.1

75. 5'-nucleotidase (dCMP), EC 3.1.3.89
   DCMP + H2O → Deoxycytidine + Phosphate  (periplasm)
   Genes: WP_000265556.1

76. 5'-nucleotidase (CMP), EC 3.1.3.91
   CMP + H2O → Cytidine + Phosphate  (cytosol)
   Genes: WP_023522973.1

77. Cytidine deaminase, EC 3.5.4.5
   Cytidine + H+ + H2O → Ammonium + Uridine  (cytosol)
   Genes: WP_001086285.1

78. ATP:cytidine 5'-phosphotransferase, EC 2.7.1.48
   ATP + Cytidine → ADP + CMP + H+  (cytosol)
   Genes: WP_000537080.1 or WP_023522335.1

79. Cytidine kinase (GTP), EC 2.7.1.48
   Cytidine + GTP → CMP + GDP + H+  (cytosol)
   Genes: WP_000537080.1 or WP_023522008.1 or WP_023522335.1

80. 5'-nucleotidase (dTMP), EC 3.1.3.89
   DTMP + H2O → Phosphate + Thymidine  (periplasm)
   Genes: WP_000265556.1

81. 5'-nucleotidase (dAMP), EC 3.1.3.89
   DAMP + H2O → Deoxyadenosine + Phosphate  (periplasm)
   Genes: WP_000265556.1

82. 5'-nucleotidase (AMP), EC 3.1.3.5
   AMP + H2O → Adenosine + Phosphate  (cytosol)
   Genes: WP_023522973.1

83. Adenosine kinase, EC 2.7.1.74
   Adenosine + ATP → ADP + AMP + H+  (cytosol)
   Genes: WP_023520809.1

84. Nucleoside-triphosphatase (GTP), EC 3.6.5.6
   GTP + H2O → GDP + H+ + Phosphate  (cytosol)
   Genes: WP_001113932.1

85. Nucleoside triphosphate pyrophosphorylase (gtp), EC 3.6.1.8
   GTP + H2O → GMP + H+ + Diphosphate  (cytosol)
   Genes: WP_000014278.1 or WP_000276382.1 or WP_023521008.1

86. Nucleoside triphosphate pyrophosphorylase (atp), EC 3.6.1.8
   ATP + H2O → AMP + H+ + Diphosphate  (cytosol)
   Genes: WP_000014278.1

87. Pyruvate kinase(2), EC 2.7.1.40
   H+ + Phosphoenolpyruvate + UDP → Pyruvate + UTP  (cytosol)
   Genes: WP_080672403.1

88. Pyruvate kinase(3), EC 2.7.1.40
   GDP + H+ + Phosphoenolpyruvate → GTP + Pyruvate  (cytosol)
   Genes: WP_080672403.1

89. Ribonucleoside-diphosphate reductase (ADP), EC 1.17.4.1
   ADP + Reduced thioredoxin → DADP + H2O + Oxidized thioredoxin  (cytosol)
   Genes: WP_001203020.1 and WP_001215838.1

90. Deoxyadenylate kinase, EC 2.7.4.3
   ATP + DAMP ⇌ ADP + DADP  (cytosol)
   Genes: WP_000439311.1 or WP_001048997.1

91. Nucleoside-diphosphate kinase (ATP:dADP), EC 2.7.4.6
   ATP + DADP ⇌ ADP + DATP  (cytosol)
   Genes: WP_000415883.1

92. DATP amine hydrolysis (spontaneous)
   DATP + H+ + H2O → DITP + Ammonium  (cytosol)
   Genes: none (spontaneous)

93. Nucleoside triphosphate pyrophosphorylase (ditp), EC 3.6.1.66
   DITP + H2O → DIMP + H+ + Diphosphate  (cytosol)
   Genes: WP_000014278.1 or WP_003271938.1

94. 5'-nucleotidase (dIMP)
   DIMP + H2O → Deoxyinosine + Phosphate  (cytosol)

95. Nucleoside triphosphate pyrophosphorylase (datp), EC 3.6.1.19
   DATP + H2O → DAMP + H+ + Diphosphate  (cytosol)
   Genes: WP_000014278.1 or WP_023522111.1

96. 5'-nucleotidase (dAMP), EC 3.1.3.89
   DAMP + H2O → Deoxyadenosine + Phosphate  (cytosol)
   Genes: WP_023522973.1

97. Ribonucleoside-diphosphate reductase (GDP), EC 1.17.4.1
   GDP + Reduced thioredoxin → DGDP + H2O + Oxidized thioredoxin  (cytosol)
   Genes: WP_001203020.1 and WP_001215838.1

98. Deoxyguanylate kinase (dGMP:ATP), EC 2.7.4.8
   ATP + DGMP ⇌ ADP + DGDP  (cytosol)
   Genes: WP_001257742.1

99. Nucleoside-diphosphate kinase (ATP:dGDP), EC 2.7.4.6
   ATP + DGDP ⇌ ADP + DGTP  (cytosol)
   Genes: WP_000415883.1

100. Nucleoside triphosphate pyrophosphorylase (dgtp), EC 3.6.1.19
   DGTP + H2O → DGMP + H+ + Diphosphate  (cytosol)
   Genes: WP_000014278.1 or WP_000276382.1 or WP_023521008.1

101. 5'-nucleotidase (dGMP), EC 3.1.3.89
   DGMP + H2O → Deoxyguanosine + Phosphate  (cytosol)
   Genes: WP_023522973.1

102. Ribonucleoside-diphosphate reductase (UDP), EC 1.17.4.1
   Reduced thioredoxin + UDP → DUDP + H2O + Oxidized thioredoxin  (cytosol)
   Genes: WP_001203020.1 and WP_001215838.1

103. Ribonucleoside triphosphate reductase  ATP, EC 1.17.4.2
   ATP + Reduced thioredoxin → DATP + H2O + Oxidized thioredoxin  (cytosol)
   Genes: WP_000658787.1 or WP_000940082.1 or WP_023523195.1

104. Ribonucleoside triphosphate reductase  GTP, EC 1.17.4.2
   GTP + Reduced thioredoxin → DGTP + H2O + Oxidized thioredoxin  (cytosol)
   Genes: WP_000658787.1 or WP_000940082.1 or WP_023523195.1

Subsystem: Nucleotide Salvage Pathway